One subsystem of SRR9220388.asm1 (Gibbons-Lab/2021_microbiome_course_data), a genome-scale metabolic model of an organism or community that the file does not name: 5 reactions and 4 genes.
The model file names no subsystems; reactions are grouped by the subsystem or pathway that their identifiers have in BiGG, VMH, KEGG or MetaCyc, so a group may be only a fragment of its pathway.

1. Acetyl-CoA synthase (propionate), EC 6.2.1.17
   ATP + CoA + Propionate (n-C3:0) => AMP + Propanoyl-CoA + Diphosphate  (cytosol)
   Genes: k141_1712_88 or k141_2234_70 or k141_567_1

2. PACPT_1
   CoA + Propionyladenylate <=> AMP + Propanoyl-CoA  (cytosol)
   Genes: k141_2234_70

3. Propionyl-CoA carboxylase, EC 6.4.1.3
   ATP + Bicarbonate + Propanoyl-CoA => ADP + H+ + (S)-Methylmalonyl-CoA + Phosphate  (cytosol)
   Genes: k141_1112_4

4. APAT_1
   ATP + Propionate (n-C3:0) <=> Propionyladenylate + Diphosphate  (cytosol)
   Genes: k141_2234_70

5. (S)-Methylmalonate semialdehyde:NAD+ oxidoreductase (CoA-propanoylating), EC 1.2.1.27
   CoA + (S)-Methylmalonate semialdehyde + NAD+ => CO2 + NADH + Propanoyl-CoA  (cytosol)

Genes: k141_1712_88, k141_2234_70, k141_567_1, k141_1112_4

Subsystem: Propanoate metabolism